Alanine, aspartate and glutamate metabolism in Meiothermus ruber (strain ATCC 35948 / DSM 1279 / VKM B-1258 / 21)
Subsystem of Path2Models BMID000000142158, a genome-scale metabolic model of Meiothermus ruber (strain ATCC 35948 / DSM 1279 / VKM B-1258 / 21). It holds 23 reactions and 24 genes.
The model assigns no subsystems; reactions are grouped by the KEGG pathway of their KEGG reaction, so a group may be only a fragment of its pathway. Arrows are two-way because the pipeline did not curate directions.

1. Succinate-semialdehyde:NADP+ oxidoreductase (MNXR4910_i), EC 1.2.1.16, 1.2.1.79
   2 H(+) + succinate(2-) + NADPH <=> 4-oxobutanoate + H2O + NADP(+)  (intracellular)
   Genes: MetaCyc_GI6U_146_MONOMER

2. L-Glutamate:NADP+ oxidoreductase (deaminating) (MNXR33333_i), EC 1.4.1.13, 1.4.1.2, 1.4.1.3, 1.4.1.4
   H2O + NADP(+) + L-glutamate <=> H(+) + NH4(+) + 2-oxoglutarate + NADPH  (intracellular)
   Genes: MetaCyc_GI6U_394_MONOMER

3. L-glutamate:NAD+ oxidoreductase (deaminating) (MNXR32818_i), EC 1.4.1.2, 1.4.1.3, 1.4.1.4
   H2O + NAD(+) + L-glutamate <=> H(+) + NADH(2-) + NH4(+) + 2-oxoglutarate  (intracellular)

4. L-Aspartate:2-oxoglutarate aminotransferase (MNXR32641_i), EC 2.6.1.1
   oxaloacetate + L-glutamate <=> 2-oxoglutarate + L-aspartate(1-)  (intracellular)
   Genes: MetaCyc_GI6U_2453_MONOMER

5. 4-aminobutanoate:2-oxoglutarate aminotransferase (MNXR30569_i), EC 2.6.1.19
   4-oxobutanoate + L-glutamate <=> 4-aminobutanoate + 2-oxoglutarate  (intracellular)
   Genes: MetaCyc_GI6U_2975_MONOMER

6. carbamoyl-phosphate:L-aspartate carbamoyltransferase (MNXR856_i), EC 2.1.3.2
   H(+) + N-carbamoyl-L-aspartate(2-) + phosphate <=> carbamoyl phosphate(2-) + L-aspartate(1-)  (intracellular)
   Genes: MetaCyc_GI6U_772_MONOMER

7. L-aspartate:ammonia ligase (AMP-forming) (MNXR844_i), EC 6.3.1.1, 6.3.5.4
   H(+) + diphosphate(3-) + AMP + L-asparagine zwitterion <=> NH4(+) + ATP + L-aspartate(1-)  (intracellular)
   Genes: MetaCyc_GI6U_358_MONOMER or MetaCyc_GI6U_360_MONOMER

8. L-aspartate:L-glutamine amido-ligase (AMP-forming) (MNXR33036_i), EC 6.3.5.4
   H2O + ATP + L-glutamine zwitterion + L-aspartate(1-) <=> H(+) + diphosphate(3-) + AMP + L-asparagine zwitterion + L-glutamate  (intracellular)
   Genes: MetaCyc_GI6U_358_MONOMER or MetaCyc_GI6U_360_MONOMER

9. L-Asparagine amidohydrolase (MNXR842_i), EC 3.5.1.1, 3.5.1.38, 3.5.5.4
   NH4(+) + L-aspartate(1-) <=> L-asparagine zwitterion + H2O  (intracellular)
   Genes: MetaCyc_GI6U_2113_MONOMER

10. L-glutamine:D-fructose-6-phosphate isomerase (deaminating) (MNXR37162_i), EC 2.6.1.16
   L-glutamine zwitterion + beta-D-fructofuranose 6-phosphate(2-) <=> 2-ammonio-2-deoxy-D-glucopyranose 6-phosphate(1-) + L-glutamate  (intracellular)
   Genes: MetaCyc_GI6U_429_MONOMER or MetaCyc_GI6U_3045_MONOMER

11. (S)-1-pyrroline-5-carboxylate:NAD+ oxidoreductase (MNXR32068_i), EC 1.5.1.-, 1.5.1.12
   2 H2O + (S)-1-pyrroline-5-carboxylate + NAD(+) <=> H(+) + NADH(2-) + L-glutamate  (intracellular)

12. 5-phosphoribosylamine:diphosphate phospho-alpha-D-ribosyltransferase (glutamate-amidating) (MNXR55597_i), EC 2.4.2.14
   H2O + L-glutamine zwitterion + 5-phosphoribosyl diphosphate <=> diphosphate(3-) + 5-phosphonato-D-ribosylaminium(1-) + L-glutamate  (intracellular)
   Genes: MetaCyc_GI6U_2343_MONOMER

13. L-Glutamine amidohydrolase (MNXR32746_i), EC 1.4.1.13, 1.4.7.1, 3.5.1.2, 3.5.1.38, 4.3.3.6, 6.3.5.4, 6.3.5.5
   H2O + L-glutamine zwitterion <=> NH4(+) + L-glutamate  (intracellular)
   Genes: MetaCyc_GI6U_937_MONOMER or MetaCyc_GI6U_358_MONOMER or MetaCyc_GI6U_360_MONOMER or MetaCyc_GI6U_1845_MONOMER or MetaCyc_GI6U_2750_MONOMER

14. hydrogen-carbonate:L-glutamine amido-ligase (ADP-forming, carbamate-phosphorylating) (MNXR33037_i), EC 6.3.5.5
   H2O + 2 ATP + L-glutamine zwitterion + bicarbonate <=> 2 H(+) + carbamoyl phosphate(2-) + 2 ADP + L-glutamate + phosphate  (intracellular)
   Genes: MetaCyc_GI6U_937_MONOMER or MetaCyc_GI6U_2750_MONOMER

15. Carbon-dioxide:ammonia ligase (ADP-forming,carbamate-phosphorylating) (MNXR6370_i), EC 6.3.4.16
   3 H(+) + carbamoyl phosphate(2-) + 2 ADP + phosphate <=> CO(2) + NH4(+) + H2O + 2 ATP  (intracellular)
   Genes: MetaCyc_GI6U_937_MONOMER

16. L-Alanine:NAD+ oxidoreductase (deaminating) (MNXR621_i), EC 1.4.1.1
   H2O + L-alanine zwitterion + NAD(+) <=> H(+) + NADH(2-) + NH4(+) + pyruvate  (intracellular)
   Genes: MetaCyc_GI6U_2794_MONOMER

17. Succinate-semialdehyde:NAD+ oxidoreductase (MNXR4909_i), EC 1.2.1.16, 1.2.1.24
   2 H(+) + NADH(2-) + succinate(2-) <=> 4-oxobutanoate + H2O + NAD(+)  (intracellular)
   Genes: MetaCyc_GI6U_146_MONOMER

18. L-Glutamate:ammonia ligase (ADP-forming) (MNXR32767_i), EC 6.3.1.2
   H(+) + L-glutamine zwitterion + ADP + phosphate <=> NH4(+) + ATP + L-glutamate  (intracellular)
   Genes: MetaCyc_GI6U_2893_MONOMER or MetaCyc_GI6U_789_MONOMER or MetaCyc_GI6U_2695_MONOMER

19. (S)-1-pyrroline-5-carboxylate:NADP+ oxidoreductase (MNXR32829_i), EC 1.5.1.12
   2 H2O + (S)-1-pyrroline-5-carboxylate + NADP(+) <=> H(+) + NADPH + L-glutamate  (intracellular)
   Genes: MetaCyc_GI6U_2686_MONOMER

20. L-Citrulline:L-aspartate ligase (AMP-forming) (MNXR783_i), EC 6.3.4.5
   H(+) + diphosphate(3-) + AMP + (N(omega)-L-arginino)succinate(1-) <=> L-citrulline zwitterion + ATP + L-aspartate(1-)  (intracellular)
   Genes: MetaCyc_GI6U_2745_MONOMER

21. IMP:L-aspartate ligase (GDP-forming) (MNXR54990_i), EC 6.3.4.4
   H(+) + IMP(2-) + L-aspartate(1-) + GTP <=> 2 H(+) + GDP(2-) + N(6)-(1,2-dicarboxylatoethyl)-AMP(4-) + phosphate  (intracellular)
   Genes: MetaCyc_GI6U_331_MONOMER

22. N6-(1,2-dicarboxyethyl)AMP AMP-lyase (fumarate-forming) (MNXR514_i), EC 4.3.2.2
   AMP + fumarate(2-) <=> N(6)-(1,2-dicarboxylatoethyl)-AMP(4-)  (intracellular)
   Genes: MetaCyc_GI6U_2337_MONOMER

23. 2-(Nomega-L-arginino)succinate arginine-lyase (fumarate-forming) (MNXR782_i), EC 4.3.2.1
   L-argininium(1+) + fumarate(2-) <=> (N(omega)-L-arginino)succinate(1-)  (intracellular)
   Genes: MetaCyc_GI6U_2747_MONOMER or MetaCyc_GI6U_2784_MONOMER